Organism: Homo sapiens
Category: Metabolic

Description:
A triglyceride (TG, triacylglycerol, TAG, or triacylglyceride) is an ester derived from glycerol and three fatty acids. Triglycerides are the main constituents of body fat in humans and other animals, as well as vegetable fat. They are also present in the blood to enable the bidirectional transference of adipose fat and blood glucose from the liver, and are a major component of human skin oils. (Wikipedia) De novo biosynthesis of triglycerides is also known as the phosphatidic acid pathway, and it is mainly associated with the liver and adipose tissue. All membrane-localized enzymes are coloured dark green in the image. First, dihydroxyacetone phosphate (or glycerone phosphate) from glycolysis is used by the cytosolic enzyme glycerol-3-phosphate dehydrogenase [NAD(+)] to synthesize sn-glycerol 3-phosphate. Second, the mitochondrial outer membrane enzyme glycerol-3-phosphate acyltransferase esterifies an acyl-group to the sn-1 position of sn-glycerol 3-phosphate to form 1-acyl-sn-glycerol 3-phosphate (lysophosphatidic acid or LPA). The next three steps are localized to the endoplasmic reticulum membrane. The enzyme 1-acyl-sn-glycerol-3-phosphate acyltransferase converts LPA into phosphatidic acid (1,2-diacyl-sn-glycerol 3-phosphate) by esterifying an acyl-group to the sn-2 position of the glycerol backbone. Next, magnesium-dependent phosphatidate phosphatase catalyzes the conversion of phosphatidic acid into diacylglycerol. Last, the enzyme diacylglycerol O-acyltransferase synthesizes triacylglycerol from diacylglycerol and a fatty acyl-CoA.

Reactions and transport:
1. NADH + Dihydroxyacetone phosphate + Hydrogen Ion => NAD + Glycerol 3-phosphate; catalysed by Glycerol-3-phosphate dehydrogenase [NAD(+)], cytoplasmic (GPD1)
2. Heneicosanoyl-CoA + Glycerol 3-phosphate => Coenzyme A + LPA(21:0/0:0); catalysed by Glycerol-3-phosphate acyltransferase 1, mitochondrial (GPAM)
3. Anteisoheptadecanoyl-CoA + LPA(21:0/0:0) => Coenzyme A + PA(21:0/a-17:0); catalysed by 1-acyl-sn-glycerol-3-phosphate acyltransferase alpha (AGPAT1)
4. Water + PA(21:0/a-17:0) => DG(21:0/a-17:0/0:0) + Phosphate; catalysed by Phosphatidate phosphatase LPIN1 (LPIN1)
5. DG(21:0/a-17:0/0:0) + Isotridecanoyl-CoA => Coenzyme A + TG(21:0/a-17:0/i-13:0); catalysed by Diacylglycerol O-acyltransferase 1 (DGAT1)

Linked pathways:
Glycolysis via Dihydroxyacetone phosphate

Proteins:
Glycerol-3-phosphate acyltransferase 1, mitochondrial (GPAM, Q9HCL2); Glycerol-3-phosphate dehydrogenase [NAD(+)], cytoplasmic (GPD1, P21695); 1-acyl-sn-glycerol-3-phosphate acyltransferase alpha (AGPAT1, Q99943); Diacylglycerol O-acyltransferase 1 (DGAT1, O75907); Phosphatidate phosphatase LPIN1 (LPIN1, Q14693)

Metabolites:
Anteisoheptadecanoyl-CoA; Coenzyme A; DG(21:0/a-17:0/0:0); Dihydroxyacetone phosphate; Glycerol 3-phosphate; Heneicosanoyl-CoA; Hydrogen Ion; Isotridecanoyl-CoA; LPA(21:0/0:0); NAD; NADH; PA(21:0/a-17:0); Phosphate; TG(21:0/a-17:0/i-13:0); Water

References:
PMID 18238778, PMID 21873652, PMID 16214399, PMID 8944226, PMID 24549054, PMID 7772607, PMID 14702039, PMID 17974005

Pathway: De Novo Triacylglycerol Biosynthesis TG(21:0/a-17:0/i-13:0) (SMP0035594, PW036496)